One subsystem of C_beijerinckii_791 (DriesClose/Validation-PaRMMoSaHN), a genome-scale metabolic model of an organism or community that the file does not name: 6 reactions and 1 gene.

- H2O + Taurocholate → Taurine + Cholate in the extracellular space. Taurocholate amidohydrolase (EC 3.5.1.74), encoded by HFBJIN_18865.
- H2O + Glycochenodeoxycholate → Glycine + Chenodiol in the extracellular space. Glycochenodeoxycholate amidohydrolase (EC 3.5.1.24), encoded by HFBJIN_18865.
- H2O + Taurochenodeoxycholate → Taurine + Chenodiol in the extracellular space. chenodeoxycholoyltaurine amidohydrolase (EC 3.5.1.74), encoded by HFBJIN_18865.
- H2O + Glycodeoxycholate ⇌ Glycine + Deoxycholate in the cytosol. Glycodeoxycholate amidohydrolase (EC 3.5.1.24), encoded by HFBJIN_18865.
- H2O + Taurodeoxycholate ⇌ Taurine + Deoxycholate in the cytosol. Taurodeoxycholate amidohydrolase (EC 3.5.1.24), encoded by HFBJIN_18865.
- H2O + Glycocholate → Cholate + Glycine in the extracellular space. Glycocholate amidohydrolase (EC 3.5.1.24), encoded by HFBJIN_18865.

Subsystem: bile acids deconjugation